pyruvate fermentation to (R)-acetoin II in an organism or community that the file does not name
Subsystem of A_muciniphila_BAA835 (cumbof/muODE), a genome-scale metabolic model of an organism or community that the file does not name. It holds 7 reactions and 2 genes.

- H+ + 2 Pyruvate => CO2 + ALCTT in the cytosol. pyruvate:pyruvate acetaldehydetransferase (decarboxylating) (EC 2.2.1.6), encoded by NC_010655_1_1653.
- ALCTT + TPP <=> Pyruvate + 2-Hydroxyethyl-ThPP in the cytosol. 2-Acetolactate pyruvate-lyase (carboxylating) (EC 2.2.1.6), encoded by NC_010655_1_1653.
- H+ + Pyruvate + TPP => CO2 + 2-Hydroxyethyl-ThPP in the cytosol. pyruvate:thiamin diphosphate acetaldehydetransferase (decarboxylating) (EC 2.2.1.6), encoded by NC_010655_1_1653 and NC_010655_1_889.
- 2-Hydroxyethyl-ThPP + 2-Oxobutyrate <=> TPP + 2-Aceto-2-hydroxybutanoate in the cytosol. (S)-2-Aceto-2-hydroxybutanoate pyruvate-lyase (carboxylating) (EC 2.2.1.6), encoded by NC_010655_1_1653.
- TPP + (2S)-2-hydroxy-2-methyl-3-oxobutanoate <=> Pyruvate + 2-Hydroxyethyl-ThPP in the cytosol. (S)-2-Acetolactate pyruvate-lyase (carboxylating) (EC 2.2.1.6), encoded by NC_010655_1_1653.
- H+ + Pyruvate + 2-Oxobutyrate => CO2 + 2-Aceto-2-hydroxybutanoate in the cytosol. pyruvate:2-oxobutanoate acetaldehydetransferase (decarboxylating) (EC 2.2.1.6), encoded by NC_010655_1_1653.
- H+ + 2 Pyruvate => CO2 + (2S)-2-hydroxy-2-methyl-3-oxobutanoate in the cytosol. pyruvate:pyruvate acetaldehydetransferase (decarboxylating) (EC 2.2.1.6), encoded by NC_010655_1_1653.